889201.20 (emmamglass/ProbioticsAndWomensHealth): Glucosinolate biosynthesis
Organism: Streptococcus cristatus ATCC 51100
6 reactions and 1 gene.
The model file names no subsystems; reactions are grouped by the subsystem or pathway that their identifiers have in BiGG, VMH, KEGG or MetaCyc, so a group may be only a fragment of its pathway.
The model names genes by KEGG entries, such as soi:I872_04250. These are probably homologs, not this organism's own genes.

1. 2-(2'-methylthio)ethylmalate hydroxymutase, EC 5.4.4.-
   2-(2'-Methylthio)ethylmalate ⇌ 3-(2'-Methylthio)ethylmalate  (cytosol)
   Genes: soi:I872_04250

2. 2-(3'-methylthio)heptylmalate hydroxymutase, EC 5.4.4.-
   2-(7'-Methylthio)heptylmalate ⇌ 3-(7'-Methylthio)heptylmalate  (cytosol)
   Genes: soi:I872_04250

3. 2-(3'-methylthio)butylmalate hydroxymutase, EC 5.4.4.-
   2-(4'-Methylthio)butylmalate ⇌ 3-(4'-Methylthio)butylmalate  (cytosol)
   Genes: soi:I872_04250

4. 2-(3'-methylthio)pentylmalate hydroxymutase, EC 5.4.4.-
   2-(5'-Methylthio)pentylmalate ⇌ 3-(5'-Methylthio)pentylmalate  (cytosol)
   Genes: soi:I872_04250

5. 2-(3'-methylthio)hexylmalate hydroxymutase, EC 5.4.4.-
   2-(6'-Methylthio)hexylmalate ⇌ 3-(6'-Methylthio)hexylmalate  (cytosol)
   Genes: soi:I872_04250

6. 2-(3'-methylthio)propylmalate hydroxymutase, EC 5.4.4.-
   2-(3'-Methylthio)propylmalate ⇌ 3-(3'-Methylthio)propylmalate  (cytosol)
   Genes: soi:I872_04250